AGORA2 Clostridium perfringens E str JGS1987: Peptide metabolism
Organism: Clostridium perfringens E str JGS1987
18 reactions and 9 genes.

- L-alanyl-L-aspartate + Water ⇌ L-alanine + L-aspartate in the cytosol. Hydrolysis of L-alanyl-L-aspartate (EC 3.4.11.23), encoded by (map [WP_003454388.1] or AC3_RS04555 or AC3_RS17315 or I6G60_RS08420 [WP_003466212.1]) or AC3_RS07320 or AC3_RS07300 or (AC3_RS06595 or AC3_RS06050) or AC3_RS04425. MetaNetX MNXR63966.
- L-alanyl-L-glutamine + Water ⇌ L-alanine + L-glutamine in the cytosol. Hydrolysis of L-alanyl-L-glutamine (EC 3.4.11.23), encoded by (map [WP_003454388.1] or AC3_RS04555 or AC3_RS17315 or I6G60_RS08420 [WP_003466212.1]) or AC3_RS07320 or AC3_RS07300 or (AC3_RS06595 or AC3_RS06050) or AC3_RS04425. MetaNetX MNXR63967.
- L-alanyl-L-glutamate + Water ⇌ L-alanine + L-glutamate in the cytosol. Hydrolysis of L-alanyl-L-glutamate (EC 3.4.11.23), encoded by (I6G60_RS08420 [WP_003466212.1] or map [WP_003454388.1] or AC3_RS04555 or AC3_RS17315) or AC3_RS07320 or AC3_RS07300 or (AC3_RS06050 or AC3_RS06595) or AC3_RS04425. MetaNetX MNXR46338.
- L-alanylglycine + Water ⇌ L-alanine + Glycine in the cytosol. Hydrolysis of L-alanylglycine (EC 3.4.11.23), encoded by (I6G60_RS08420 [WP_003466212.1] or map [WP_003454388.1] or AC3_RS04555 or AC3_RS17315) or AC3_RS07320 or AC3_RS07300 or (AC3_RS06050 or AC3_RS06595) or AC3_RS04425. MetaNetX MNXR63968.
- L-alanyl-L-histidine + Water ⇌ L-alanine + L-histidine in the cytosol. Hydrolysis of L-alanyl-L-histidine (EC 3.4.11.23), encoded by (AC3_RS04555 or map [WP_003454388.1] or AC3_RS17315 or I6G60_RS08420 [WP_003466212.1]) or AC3_RS07320 or AC3_RS07300 or (AC3_RS06595 or AC3_RS06050) or AC3_RS04425. MetaNetX MNXR63969.
- L-alanyl-L-leucine + Water ⇌ L-alanine + L-leucine in the cytosol. Hydrolysis of L-alanyl-L-leucine (EC 3.4.11.23), encoded by (map [WP_003454388.1] or AC3_RS04555 or AC3_RS17315 or I6G60_RS08420 [WP_003466212.1]) or AC3_RS07320 or AC3_RS07300 or (AC3_RS06050 or AC3_RS06595) or AC3_RS04425. MetaNetX MNXR14387.
- L-alanyl-L-threonine + Water ⇌ L-alanine + L-threonine in the cytosol. Hydrolysis of L-alanyl-L-threonine (EC 3.4.11.23), encoded by (I6G60_RS08420 [WP_003466212.1] or map [WP_003454388.1] or AC3_RS04555 or AC3_RS17315) or AC3_RS07320 or AC3_RS07300 or (AC3_RS06595 or AC3_RS06050) or AC3_RS04425. MetaNetX MNXR80879.
- Water + L-methionyl-L-alanine ⇌ L-alanine + L-methionine in the cytosol. Hydrolysis of L-methionyl-L-alanine (EC 3.4.11.23), encoded by (I6G60_RS08420 [WP_003466212.1] or AC3_RS04555 or map [WP_003454388.1] or AC3_RS17315) or AC3_RS07320 or AC3_RS07300 or (AC3_RS06050 or AC3_RS06595) or AC3_RS04425. MetaNetX MNXR80876.
- Glycyl-L-methionine + Water ⇌ Glycine + L-methionine in the cytosol. Hydrolysis of Glycyl-L-methionine (EC 3.4.11.23), encoded by (AC3_RS04555 or map [WP_003454388.1] or AC3_RS17315 or I6G60_RS08420 [WP_003466212.1]) or AC3_RS07320 or AC3_RS07300 or (AC3_RS06595 or AC3_RS06050) or AC3_RS04425. MetaNetX MNXR63965.
- Glycyl-L-asparagine + Water ⇌ L-asparagine + Glycine in the cytosol. Hydrolysis of Glycyl-L-asparagine (EC 3.4.11.23), encoded by (AC3_RS17315 or map [WP_003454388.1] or AC3_RS04555 or I6G60_RS08420 [WP_003466212.1]) or AC3_RS07320 or AC3_RS07300 or (AC3_RS06050 or AC3_RS06595) or AC3_RS04425. MetaNetX MNXR63971.
- Glycyl-L-aspartate + Water ⇌ L-aspartate + Glycine in the cytosol. Hydrolysis of Glycyl-L-aspartate (EC 3.4.11.23), encoded by (I6G60_RS08420 [WP_003466212.1] or AC3_RS17315 or AC3_RS04555 or map [WP_003454388.1]) or AC3_RS07320 or AC3_RS07300 or (AC3_RS06050 or AC3_RS06595) or AC3_RS04425. MetaNetX MNXR63975.
- Glycyl-L-glutamine + Water ⇌ L-glutamine + Glycine in the cytosol. Hydrolysis of Glycyl-L-glutamine (EC 3.4.11.23), encoded by (AC3_RS04555 or map [WP_003454388.1] or AC3_RS17315 or I6G60_RS08420 [WP_003466212.1]) or AC3_RS07320 or AC3_RS07300 or (AC3_RS06050 or AC3_RS06595) or AC3_RS04425. MetaNetX MNXR63972.
- Glycyl-L-glutamate + Water ⇌ L-glutamate + Glycine in the cytosol. Hydrolysis of Glycyl-L-glutamate (EC 3.4.11.23), encoded by (AC3_RS17315 or map [WP_003454388.1] or AC3_RS04555 or I6G60_RS08420 [WP_003466212.1]) or AC3_RS07320 or AC3_RS07300 or (AC3_RS06595 or AC3_RS06050) or AC3_RS04425. MetaNetX MNXR63973.
- Glycylleucine + Water ⇌ Glycine + L-leucine in the cytosol. Hydrolysis of Glycylleucine (EC 3.4.11.2), encoded by (map [WP_003454388.1] or AC3_RS04555 or AC3_RS17315 or I6G60_RS08420 [WP_003466212.1]) or AC3_RS07320 or AC3_RS07300 or (AC3_RS06595 or AC3_RS06050) or AC3_RS04425. MetaNetX MNXR100349.
- Glycylphenylalanine + Water ⇌ Glycine + L-phenylalanine in the cytosol. Hydrolysis of Glycylphenylalanine (EC 3.4.11.2), encoded by (I6G60_RS08420 [WP_003466212.1] or map [WP_003454388.1] or AC3_RS04555 or AC3_RS17315) or AC3_RS07320 or AC3_RS07300 or (AC3_RS06595 or AC3_RS06050) or AC3_RS04425. MetaNetX MNXR100357.
- Glycylproline + Water ⇌ Glycine + L-proline in the cytosol. Hydrolysis of Prolylglycine (EC 3.4.13.18), encoded by (AC3_RS04555 or map [WP_003454388.1] or AC3_RS17315 or I6G60_RS08420 [WP_003466212.1]) or AC3_RS07320 or AC3_RS07300 or (AC3_RS06050 or AC3_RS06595) or AC3_RS04425. MetaNetX MNXR100360.
- Glycyl-L-tyrosine + Water ⇌ Glycine + L-tyrosine in the cytosol. Hydrolysis of Glycyl-L-tyrosine (EC 3.4.11.23), encoded by (AC3_RS17315 or map [WP_003454388.1] or AC3_RS04555 or I6G60_RS08420 [WP_003466212.1]) or AC3_RS07320 or AC3_RS07300 or (AC3_RS06050 or AC3_RS06595) or AC3_RS04425. MetaNetX MNXR29607.
- Gly-Cys + Water → L-cysteine + Glycine in the cytosol. Gly-Cys aminopeptidase, encoded by (AC3_RS04555 or map [WP_003454388.1] or AC3_RS17315 or I6G60_RS08420 [WP_003466212.1]) or AC3_RS07320 or AC3_RS07300 or (AC3_RS06595 or AC3_RS06050) or AC3_RS04425. MetaNetX MNXR29604.

Genes: map, AC3_RS04555, AC3_RS17315, I6G60_RS08420, AC3_RS07320, AC3_RS07300, AC3_RS06595, AC3_RS06050, AC3_RS04425